Biosynthesis of vancomycin group antibiotics in Clostridium difficile BI1
Subsystem of Path2Models BMID000000142160, a genome-scale metabolic model of Clostridium difficile BI1. It holds 1 reaction and 1 gene.
The model assigns no subsystems; reactions are grouped by the KEGG pathway of their KEGG reaction, so a group may be only a fragment of its pathway. Arrows are two-way because the pipeline did not curate directions.

- H2O + dTDP-4-dehydro-6-deoxy-alpha-D-glucose ⇌ dTDP-alpha-D-glucose in the intracellular. dTDPglucose 4,6-hydro-lyase (EC 4.2.1.46), encoded by CDBI1_01205.